One subsystem of Path2Models BMID000000141689, a genome-scale metabolic model of Campylobacter jejuni subsp. jejuni serotype O:2 (strain NCTC 11168): 12 reactions and 12 genes.
The model assigns no subsystems; reactions are grouped by the KEGG pathway of their KEGG reaction, so a group may be only a fragment of its pathway. Arrows are two-way because the pipeline did not curate directions.

- 2 H(+) + heme b ⇌ Fe(2+) + Protoporphyrin in the intracellular. protoheme ferro-lyase (protoporphyrin-forming) (EC 4.99.1.1), encoded by hemH [Cj0503c] or Cj0837c.
- 4 H(+) + 4 Fe(2+) + dioxygen ⇌ 4 Fe(3+) + 2 H2O in the intracellular. Fe(II):oxygen oxidoreductase (EC 1.16.3.1), encoded by cft [Cj0612c].
- 4 H(+) + uroporphyrinogen III(8-) ⇌ 4 CO(2) + coproporphyrinogen III(4-) in the intracellular. Uroporphyrinogen-III carboxy-lyase (EC 4.1.1.37), encoded by hemE [Cj1243].
- 2 CO(2) + 2 5'-deoxyadenosine + protoporphyrinogen(2-) + 2 L-methionine zwitterion ⇌ 2 S-adenosyl-L-methionine + coproporphyrinogen III(4-) in the intracellular. coproporphyrinogen-III:S-adenosyl-L-methionine oxidoreductase(decarboxylating) (EC 1.3.99.22), encoded by Cj0580c or hemN [Cj0992c].
- 2 H(+) + dioxygen + coproporphyrinogen III(4-) ⇌ 2 CO(2) + 2 H2O + protoporphyrinogen(2-) in the intracellular. Coproporphyrinogen:oxygen oxidoreductase(decarboxylating) (EC 1.3.3.3), encoded by Cj0580c or hemN [Cj0992c].
- 4 H(+) + uroporphyrinogen I ⇌ 4 CO(2) + coproporphyrinogen I in the intracellular. Uroporphyrinogen I carboxy-lyase (EC 4.1.1.37), encoded by hemE [Cj1243].
- H2O + uroporphyrinogen III(8-) ⇌ preuroporphyrinogen(8-) in the intracellular. Hydroxymethylbilane hydro-lyase(cyclizing) (EC 4.2.1.75), encoded by hemD [Cj1080c].
- H2O + 4 porphobilinogen(1-) ⇌ 4 NH4(+) + preuroporphyrinogen(8-) in the intracellular. porphobilinogen:(4-[2-carboxyethyl]-3-[carboxymethyl]pyrrol-2-yl)methyltransferase (hydrolysing) (EC 2.5.1.61, 4.2.1.24, 4.3.1.8), encoded by hemC [Cj0545].
- H(+) + 2 H2O + porphobilinogen(1-) ⇌ 2 5-aminolevulinate in the intracellular. 5-aminolevulinate hydro-lyase (adding 5-aminolevulinate and cyclizing; porphobilinogen-forming) (EC 4.2.1.24), encoded by hemB [Cj0995c].
- 5-aminolevulinate ⇌ (S)-4-amino-5-oxopentanoic acid zwitterion in the intracellular. (S)-4-Amino-5-oxopentanoate 4,5-aminomutase (EC 5.4.3.8), encoded by hemL [Cj0853c].
- H(+) + NADPH + L-glutamyl-tRNA(Glu) ⇌ (S)-4-amino-5-oxopentanoic acid zwitterion + NADP(+) + tRNA(Glu) in the intracellular. L-glutamate-semialdehyde: NADP+ oxidoreductase(L-glutamyl-tRNA(Glu)-forming) (EC 1.2.1.70), encoded by hemA [Cj0542].
- ATP + L-glutamate + tRNA(Glu) ⇌ diphosphate(3-) + AMP + L-glutamyl-tRNA(Glu) in the intracellular. L-glutamate:tRNA(Glu) ligase (AMP-forming) (EC 6.1.1.17, 6.1.1.24), encoded by gltX [Cj0845c] or gltX [Cj1288c].

Genes: Cj0580c, hemN, hemH, Cj0837c, cft, hemE, hemD, hemC, hemB, hemL, hemA, gltX

Subsystem: Porphyrin and chlorophyll metabolism